AGORA2 Escherichia coli HM605, a genome-scale metabolic model of Escherichia coli HM605: subsystems with one or two reactions

Toluene degradation
- (Hydroxymethylphenyl)succinyl-CoA + NAD+ <=> Benzoylsuccinyl-CoA + H+ + NADH in the cytosol. (3S)-3-Hydroxyacyl-CoA:NAD+ oxidoreductase, encoded by ECHM_RS18715 or ECHM_RS10540.
- 4-Methylmuconolactone <=> 3-Methylmuconolactone in the cytosol. 4-Carboxymethyl-4-methylbut-2-en-1,4-olide methylmutase, encoded by WP_001298348.1.

Carbon fixation pathways in prokaryotes
- 3-hydroxypropanoyl-CoA(4-) <=> H2O + acryloyl-CoA(4-) in the cytosol. 3-Hydroxypropionyl-CoA hydro-lyase, encoded by (WP_001059070.1 or ECHM_RS10540 or ECHM_RS18715) or (WP_001069461.1 or ECHM_RS21780).

Glycine, serine and threonine metabolism
- 2-Aminobut-2-enoate + H2O <=> 2-Oxobutanoate + Ammonium in the cytosol. 2-Aminobut-2-enoate aminohydrolase (spontaneous), encoded by ECHM_RS21445.

Ether lipid metabolism
- Acyl coenzyme A + 1-Alkenylglycerophosphocholine <=> Choline plasmalogen + CoA + H+ in the cytosol. Acyl-CoA:1-O-alk-1-enyl-glycero-3-phosphocholine 2-O-acyltransferase, encoded by WP_001213847.1.

Atrazine degradation
- Biuret + H2O <=> Allophanate + Ammonium in the cytosol. biuret amidohydrolase, encoded by WP_000114984.1 or ECHM_RS13540.
- Biuret + H2O + H+ <=> CO2 + Ammonium + Urea in the cytosol. Biuret amidohydrolase, encoded by ECHM_RS13540 or WP_000114984.1.

Transport, extracellular
- Benzamide [extracellular space] <=> Benzamide [periplasm]. Benzamide diffusion extracellular to periplasm, no gene assigned.

C5-branched dibasic acid metabolism
- (3S)-Citryl-CoA <=> Acetyl-CoA + H+ + Oxaloacetate in the cytosol. (3S)-citryl-CoA oxaloacetate-lyase (acetyl-CoA-forming), encoded by ECHM_RS01535 or WP_000478684.1.

Oxidative phosphorylation
- 2 Ferrocytochrome C + Hydrogen peroxide + 2 H+ => 2 Ferricytochrome c + 2 H2O in the cytosol. Cytochrome c peroxidase (EC 1.11.1.5), encoded by WP_000784839.1.
- H2O + Diphosphate => H+ + 2 phosphate in the cytosol. Inorganic Diphosphatase (EC 3.6.1.1), encoded by WP_000055072.1 or ECHM_RS08040.

Biosynthesis of siderophore group nonribosomal peptides
- H2O + Isochorismate => 2,3-Dihydro-2,3-dihydroxybenzoate + Pyruvate in the cytosol. isochorismatase (EC 3.3.2.1), encoded by ECHM_RS03875 or ECHM_RS10650.
- 2,3-Dihydro-2,3-dihydroxybenzoate + NAD+ <=> 2,3-Dihydroxybenzoate + H+ + NADH in the cytosol. 2,3-dihydro-2,3-dihydroxybenzoate dehydrogenase (EC 1.3.1.28), encoded by ECHM_RS03870.

Nicotine degradation
- 2,3-Dimethylmalate <=> Propionate + Pyruvate in the cytosol. 2,3-Dimethylmalate pyruvate-lyase, encoded by WP_000639996.1.
- Methylitaconate <=> 2,3-Dimethylmaleate in the cytosol. Methylitaconate delta2-delta3-isomerase, encoded by WP_000152378.1.

Diterpenoid biosynthesis
- 2-Oxoglutarate + Gibberellin A9 + O2 <=> CO2 + Gibberellin A4 + Succinate in the cytosol. (Gibberellin-9),2-oxoglutarate:oxygen oxidoreductase (3beta-hydroxylating), encoded by WP_000004062.1.
- 2-Oxoglutarate + Gibberellin 20 + O2 => CO2 + Gibberellin 1 + Succinate in the cytosol. (Gibberellin-20),2-oxoglutarate:oxygen oxidoreductase (3beta-hydroxylating), encoded by WP_000004062.1.

Heparan sulfate degradation
- H2O + Lactulose => D-Fructose + D-Galactose in the cytosol. B-galactosidase (Lactulose), encoded by 752789.3.2888_12.peg or 752789.3.947_12.peg.

tRNA Charging
- L-Glutamyl-tRNA(Glu) + H+ + NADPH => L-Glutamate 1-semialdehyde + NADP+ + tRNA (Glu) in the cytosol. glutamyl-tRNA reductase (EC 1.2.1.70), encoded by ECHM_RS00685 or WP_000173201.1.
- ATP + L-glutamate + tRNA (Glu) => AMP + L-Glutamyl-tRNA(Glu) + Diphosphate in the cytosol. Glutamyl-tRNA synthetase (EC 6.1.1.17), encoded by ECHM_RS18410.

Glycosphingolipid metabolism
- gibberellin A1(1-) + H2O => GA2 + D-Galactose in the cytosol. Beta-Galactosidase (EC 3.2.1.23), encoded by WP_000177872.1 or ECHM_RS04930.

Arachidonic acid metabolism
- 5(S)-HPETE(1-) + 2 Reduced glutathione => 5(S)-HETE + Oxidized glutathione + H2O in the cytosol. Glutathione Peroxidase (EC 1.11.1.9), encoded by WP_001154199.1 or ECHM_RS22470.

Bile acid synthesis
- 3a,7a-Dihydroxy-5b-24-oxocholestanoyl-CoA + CoA => chenodeoxycholoyl coenzyme a + Propanoyl-CoA in the cytosol. Propanoyl Coenzyme A C-Acyltransferase cytosolic, encoded by ECHM_RS04940 or WP_001350624.1.
- NAD+ + 5beta-cholestane-3alpha,7alpha,26-triol <=> H+ + NADH + 3alpha,7alpha-dihydroxy-5beta-cholestan-26-al in the cytosol. Alcohol Dehydrogenase Bile Acid Biosynthesis, encoded by WP_000645197.1 or ECHM_RS23450 or ECHM_RS11920 or ECHM_RS00535 or ECHM_RS07860 or ECHM_RS10410 or WP_000135342.1 or ECHM_RS04995 or WP_000737376.1 or ECHM_RS03475 or WP_001058819.1 or ECHM_RS29510 or WP_000234743.1.

Histone phosphorylation
- Protein serine <=> [Protein]-D-serine in the cytosol. [Protein]-L-serine epimerase, encoded by WP_000201829.1 or ECHM_RS09910.
- ATP + Protein histidine => ADP + H+ + Protein N-pros-phosphohistidine in the cytosol. ATP:protein-L-histidine N(pi)-phosphotransferase, encoded by ECHM_RS14335 or ECHM_RS08720 or WP_000095707.1 or ECHM_RS19180.

Limonene and pinene degradation
- cis-2-Methyl-5-isopropylhexa-2,5-dienal + H2O + NAD+ <=> cis-2-Methyl-5-isopropylhexa-2,5-dienoic acid + 2 H+ + NADH in the cytosol. cis-2-Methyl-5-isopropylhexa-2,5-dienal dehydrogenase, encoded by WP_001289178.1 or WP_000799949.1 or ECHM_RS12785.
- H2O + NAD+ + trans-2-Methyl-5-isopropylhexa-2,5-dienal <=> 2 H+ + NADH + trans-2-Methyl-5-isopropylhexa-2,5-dienoic acid in the cytosol. trans-2-Methyl-5-isopropylhexa-2,5-dienal dehydrogenase, encoded by WP_001289178.1 or WP_000799949.1 or ECHM_RS12785.

Naphthalene degradation
- 2-Methylnaphthalene + Fumarate => Naphthyl-2-methyl-succinic acid in the cytosol. Spore photoproduct lyase (EC 4.1.99.-), encoded by WP_001076989.1.
- Naphthyl-2-methyl-succinic acid + Succinyl-CoA <=> Naphthyl-2-methyl-succinyl-CoA + Succinate in the cytosol. Acetyl-CoA:acetoacetyl-CoA transferase, alpha subunit (EC 2.8.3.8) (EC 2.8.3.-), encoded by (ECHM_RS09465 or ECHM_RS19545 or ECHM_RS22555) and (ECHM_RS22555 or ECHM_RS09465 or ECHM_RS19540).

D-Arginine and D-ornithine metabolism
- Ornithine <=> D-ornithinium(1+) in the cytosol. Ornithine racemase, encoded by ECHM_RS18715 or ECHM_RS10540.

Cyanoamino acid metabolism
- (Z)-Phenylacetaldehyde oxime <=> Benzyl cyanide + H2O in the cytosol. (Z)-phenylacetaldehyde-oxime hydro-lyase, encoded by ECHM_RS00810 or ECHM_RS09450 or WP_000197868.1.

CoA catabolism
- H2O + pantetheine => cysteaminium + (R)-Pantothenate in the cytosol. (R)-Pantetheine Amidohydrolase (EC 3.5.1.92), encoded by WP_000368521.1 or ECHM_RS22305.
- N-[(R)-pantothenoyl]-L-cysteinate + ATP <=> N-((R)-4-Phosphopantothenoyl)-L-cysteine + ADP + H+ in the cytosol. ATP:Pantothenate 4-Phosphotransferase (EC 2.7.1.33), encoded by ECHM_RS09890.

Lipoate metabolism
- ATP + Lipoate <=> lipoyl-AMP(1-) + Diphosphate in the cytosol. RE1944 (EC 2.3.1.65), encoded by ECHM_RS06765.

Phosphatidylinositol phosphate metabolism
- H2O + 1-phosphatidyl-1D-myo-inositol 3-phosphate(3-) <=> 1-phosphatidyl-1D-myo-inositol(1-) + phosphate in the cytosol. RE3270C, encoded by WP_000106823.1.

Isoquinoline alkaloid biosynthesis
- 1,2-Dehydroreticulinium + NADPH <=> NADP+ + (R)-Reticuline in the cytosol. (R)-reticuline:NADP+ oxidoreductase, encoded by ECHM_RS12370.
- S-Adenosyl-L-methionine + Phospholipid olefinic fatty acid <=> S-Adenosyl-L-homocysteine + H+ + Phospholipid methylene fatty acid in the cytosol. S-Adenosyl-L-methionine:unsaturated-phospholipid methyltransferase, encoded by ECHM_RS10595.

Carbon fixation in photosynthetic organisms
- H2O + Sedoheptulose 1,7-bisphosphate => phosphate + Sedoheptulose 7-phosphate in the cytosol. Sedoheptulose 1,7-bisphosphate 1-phosphohydrolase, encoded by ECHM_RS20770.

Selenoamino acid metabolism
- H2O + Se-Adenosylselenohomocysteine => Adenosine + Selenohomocysteine in the cytosol. Se-Adenosylselenohomocysteine Hydrolase (EC 3.3.1.1), encoded by ECHM_RS10650.
- ATP + H2O + Selenide => AMP + phosphate + Selenophosphate in the cytosol. Selenophosphate Synthase (EC 2.7.9.3), encoded by ECHM_RS22205 or (WP_001296117.1 or WP_000371926.1).